Fatty acid activation in an organism or community that the file does not name
Subsystem of SRR9220324.asm1 (Gibbons-Lab/2021_microbiome_course_data), a genome-scale metabolic model of an organism or community that the file does not name. It holds 7 reactions and 7 genes.
The model file names no subsystems; reactions are grouped by the subsystem or pathway that their identifiers have in BiGG, VMH, KEGG or MetaCyc, so a group may be only a fragment of its pathway.

1. Fatty acid  CoA ligase  hexadecanoate, EC 6.2.1.3
   ATP + CoA + Hexadecanoate (n-C16:0) -> AMP + Palmitoyl-CoA (n-C16:0CoA) + Diphosphate  (cytosol)
   Genes: k141_174_98 or k141_243_46 or k141_263_113 or k141_263_114 or k141_263_236 or k141_263_50

2. Fatty acid  CoA ligase  hexadecenoate
   ATP + CoA + Hexadecenoate (n-C16:1) -> AMP + Hexadecenoyl-CoA (n-C16:1CoA) + Diphosphate  (cytosol)
   Genes: k141_174_98 or k141_243_46 or k141_263_113 or k141_263_236 or k141_263_50

3. Fatty acid  CoA ligase  octadecanoate, EC 6.2.1.3
   ATP + CoA + Octadecanoate (n-C18:0) -> AMP + Diphosphate + Stearoyl-CoA (n-C18:0CoA)  (cytosol)
   Genes: k141_174_98 or k141_243_46 or k141_263_113 or k141_263_236 or k141_263_50

4. Fatty acid  CoA ligase  octadecenoate
   ATP + CoA + Octadecenoate (n-C18:1) -> AMP + Octadecenoyl-CoA (n-C18:1CoA) + Diphosphate  (cytosol)
   Genes: k141_174_98 or k141_243_46 or k141_263_113 or k141_263_236 or k141_263_50 or k141_285_15

5. Fatty-acid--CoA ligase
   ATP + CoA + Vaccenic acid -> AMP + Diphosphate + Vaccenyl coenzyme A  (cytosol)
   Genes: k141_174_98 or k141_263_113

6. Linoleic acid:CoA ligase (AMP-forming), EC 6.2.1.3
   ATP + CoA + Linoleic acid (all cis C18:2) n-6 -> AMP + Linoleic coenzyme A + Diphosphate  (cytosol)
   Genes: k141_174_98 or k141_243_46 or k141_263_113 or k141_263_236 or k141_263_50

7. Fatty-acid--CoA ligase (octanoate), EC 6.2.1.3
   ATP + CoA + Octanoate (n-C8:0) -> AMP + Octanoyl-CoA (n-C8:0CoA) + Diphosphate  (cytosol)
   Genes: k141_174_98 or k141_243_46 or k141_263_113 or k141_263_236 or k141_263_50